Boundary reaction in Pseudomonas aeruginosa PAO1 (part 2 of 2)
Subsystem of genome-scale metabolic model for Pseudomonas aeruginosa PAO1 (medeirosfilho1/Integration-paeruginosa), a genome-scale metabolic model of Pseudomonas aeruginosa PAO1. It holds 352 reactions and 1 gene.

reaction | equation | compartment | EC | gene rule | PMID
EX_cpd03091_e: EX 5'-Deoxyadenosine e | 5'-Deoxyadenosine -> | extracellular | - | null | - Closed in the default model.
EX_cpd03294_e: EX Aerobactin e | Aerobactin -> | extracellular | - | null | - Closed in the default model.
EX_cpd03385_e: EX Phosphonoacetate e | Fosfonet -> | extracellular | - | null | - Closed in the default model.
EX_cpd03424_e: EX_Vitamin B12_e | Vitamin B12 -> | extracellular | - | null | - Closed in the default model.
EX_cpd03454_e: EX 3'-CMP e | 3'-CMP -> | extracellular | - | null | - Closed in the default model.
EX_cpd03535_e: EX_L-Arginine phosphate_e | Phosphoarginine -> | extracellular | - | null | - Closed in the default model.
EX_cpd03701_e: EX_Guanosine 3'-phosphate_e | Gp -> | extracellular | - | null | - Closed in the default model.
EX_cpd03702_e: EX_2',3'-Cyclic GMP_e | 2',3'-Cyclic GMP -> | extracellular | - | null | - Closed in the default model.
EX_cpd03724_e: EX Ferrichrome e | Ferrichrome -> | extracellular | - | null | - Closed in the default model.
EX_cpd03726_e: EX Fe-enterobactin e | Fe-enterochlin -> | extracellular | - | null | - Closed in the default model.
EX_cpd03734_e: EX Acetamide e | Acetamide -> | extracellular | - | null | - Closed in the default model.
EX_cpd03776_e: EX 4-Aminobenzenesulfonate e | Sulfanilic acid -> | extracellular | - | null | - Closed in the default model.
EX_cpd03805_e: EX_2-Deoxy-D-glucose 6-phosphate_e | 2-Deoxy-D-glucose 6-phosphate -> | extracellular | - | null | - Closed in the default model.
EX_cpd03840_e: EX D-Valine e | D-Valine -> | extracellular | - | null | - Closed in the default model.
EX_cpd03847_e: EX_Tetradecanoic acid_e | Myristic acid -> | extracellular | - | null | - Closed in the default model.
EX_cpd03912_e: EX Phosphotyrosine e | Phosphotyrosine -> | extracellular | - | null | - Closed in the default model.
EX_cpd04097_e: EX Lead e | Pb -> | extracellular | - | null | - Closed in the default model.
EX_cpd04099_e: EX Phosphonate e | Phosphonate -> | extracellular | - | null | - Closed in the default model.
EX_cpd04181_e: EX Acetylcysteine e | Acetylcysteine -> | extracellular | - | null | - Closed in the default model.
EX_cpd05190_e: EX_L-Djenkolic acid_e | Djenkolate -> | extracellular | - | null | - Closed in the default model.
EX_cpd05192_e: EX_Sebacic acid_e | sebacate -> | extracellular | - | null | - Closed in the default model.
EX_cpd07061_e: EX Stachydrine e | Stachydrine -> | extracellular | - | null | - Closed in the default model.
EX_cpd08023_e: EX_Methanesulfonic acid_e | methanesulfonate -> | extracellular | - | null | - Closed in the default model.
EX_cpd08093_e: EX Ethionine e | Ethionine -> | extracellular | - | null | - Closed in the default model.
EX_cpd08928_e: EX_L-Threonine O-3-phosphate_e | L-Threonine phosphate -> | extracellular | - | null | - Closed in the default model.
EX_cpd09878_e: EX Sulfoacetate e | Sulfoacetate -> | extracellular | - | null | - Closed in the default model.
EX_cpd10114_e: EX Thiourea e | Thiourea -> | extracellular | - | null | - Closed in the default model.
EX_cpd10515_e: EX Fe2+ e | Fe2+ <-> | extracellular | - | null | -
EX_cpd10516_e: EX Fe3+ e | fe3 -> | extracellular | - | null | - Closed in the default model.
EX_cpd11574_e: EX Molybdate e | Molybdate -> | extracellular | - | null | - Closed in the default model.
EX_cpd11575_e: EX MOPS e | MOPS <-> | extracellular | - | null | -
EX_cpd11576_e: EX_L-methionine R-oxide_e | L-methionine R-oxide -> | extracellular | - | null | - Closed in the default model.
EX_cpd11577_e: EX Lanthionine e | Lanthionine -> | extracellular | - | null | - Closed in the default model.
EX_cpd11578_e: EX hexanesulfonate e | hexanesulfonate -> | extracellular | - | null | - Closed in the default model.
EX_cpd11579_e: EX ethanesulfonate e | ethanesulfonate -> | extracellular | - | null | - Closed in the default model.
EX_cpd11580_e: EX Gly-Gln e | Gly-Gln -> | extracellular | - | null | - Closed in the default model.
EX_cpd11581_e: EX gly-asn-L e | gly-asn-L -> | extracellular | - | null | - Closed in the default model.
EX_cpd11582_e: EX ala-L-Thr-L e | ala-L-Thr-L -> | extracellular | - | null | - Closed in the default model.
EX_cpd11583_e: EX Ala-Leu e | Ala-Leu -> | extracellular | - | null | - Closed in the default model.
EX_cpd11584_e: EX Ala-His e | Ala-His -> | extracellular | - | null | - Closed in the default model.
EX_cpd11585_e: EX L-alanylglycine e | L-alanylglycine -> | extracellular | - | null | - Closed in the default model.
EX_cpd11586_e: EX ala-L-glu-L e | ala-L-glu-L -> | extracellular | - | null | - Closed in the default model.
EX_cpd11587_e: EX Ala-Gln e | Ala-Gln -> | extracellular | - | null | - Closed in the default model.
EX_cpd11588_e: EX gly-pro-L e | gly-pro-L -> | extracellular | - | null | - Closed in the default model.
EX_cpd11589_e: EX gly-asp-L e | gly-asp-L -> | extracellular | - | null | - Closed in the default model.
EX_cpd11590_e: EX met-L-ala-L e | met-L-ala-L -> | extracellular | - | null | - Closed in the default model.
EX_cpd11591_e: EX Gly-Met e | Gly-Met -> | extracellular | - | null | - Closed in the default model.
EX_cpd11592_e: EX gly-glu-L e | gly-glu-L -> | extracellular | - | null | - Closed in the default model.
EX_cpd11593_e: EX ala-L-asp-L e | ala-L-asp-L -> | extracellular | - | null | - Closed in the default model.
EX_cpd11596_e: EX butanesulfonate e | butanesulfonate -> | extracellular | - | null | - Closed in the default model.
EX_cpd11608_e: EX Peptide e | Peptide -> | extracellular | - | null | - Closed in the default model.
EX_cpd13391_e: EX_Tween 20_e | Tween 20 -> | extracellular | - | null | - Closed in the default model.
EX_cpd13392_e: EX_Tween 80_e | Tween 80 -> | extracellular | - | null | - Closed in the default model.
EX_cpd15378_e: EX_4-Hydroxy-benzyl alcohol_e | 4-Hydroxy-benzylalcohol -> | extracellular | - | null | - Closed in the default model.
EX_cpd15603_e: EX Gly-Cys e | Gly-Cys -> | extracellular | - | null | - Closed in the default model.
EX_cpd15604_e: EX Gly-Leu e | Gly-Leu -> | extracellular | - | null | - Closed in the default model.
EX_cpd15605_e: EX Gly-Phe e | Gly-Phe -> | extracellular | - | null | - Closed in the default model.
EX_cpd15606_e: EX Gly-Tyr e | Gly-Tyr -> | extracellular | - | null | - Closed in the default model.
EX_cpd15901_e: EX_2-oxohexanedioic acid_e | 2-oxohexanedioic acid -> | extracellular | - | null | - Closed in the default model.
EX_cpd16648_e: EX sorbate e | sorbate -> | extracellular | - | null | - Closed in the default model.
EX_cpd17074_e: EX_Acetylated Alginate_e | Acetylated Alginate -> | extracellular | - | null | - Closed in the default model.
EX_cpd17085_e: EX 2-heptyl-3-hydroxy-4-quinolone e | 2-heptyl-3-hydroxy-4-quinolone -> | extracellular | - | null | - Closed in the default model.
EX_cpd00025_e: EX Hydrogen peroxide e | H2O2 -> | extracellular | - | null | - Closed in the default model.
EX_cpd00055_e: EX Formaldehyde e | Formaldehyde -> | extracellular | - | null | - Closed in the default model.
EX_cpd00095_e: EX Glycerone-phosphate e | Glycerone-phosphate -> | extracellular | - | null | - Closed in the default model.
EX_cpd00111_e: EX Oxidized glutathione e | Oxidized glutathione -> | extracellular | - | null | - Closed in the default model.
EX_cpd00135_e: EX Homocysteine e | Homocysteine -> | extracellular | - | null | - Closed in the default model.
EX_cpd00153_e: EX Benzoate e | Benzoate -> | extracellular | - | null | - Closed in the default model.
EX_cpd00157_e: EX Glycerone e | Glycerone -> | extracellular | - | null | - Closed in the default model.
EX_cpd00165_e: EX Hydroxylamine e | Hydroxylamine -> | extracellular | - | null | - Closed in the default model.
EX_cpd00183_e: EX Sarcosine e | Sarcosine -> | extracellular | - | null | - Closed in the default model.
EX_cpd00324_e: EX MTTL CH4S e | MTTL -> | extracellular | - | null | - Closed in the default model.
EX_cpd00400_e: EX Propenoate e | Acrylate -> | extracellular | - | null | - Closed in the default model.
EX_cpd00418_e: EX Nitric oxide e | NO -> | extracellular | - | null | - Closed in the default model.
EX_cpd00507_e: EX sn Glycerol 3 phosphocholine e | Glycerophosphocholine -> | extracellular | - | null | - Closed in the default model.
EX_cpd00567_e: EX D-proline e | D-Proline -> | extracellular | - | null | - Closed in the default model.
EX_cpd00646_e: EX PNP e | PNP -> | extracellular | - | null | - Closed in the default model.
EX_cpd00681_e: EX_Choline sulfate_e | Choline sulfate -> | extracellular | - | null | - Closed in the default model.
EX_cpd00742_e: EX_Allophanic acid_e | Allophanate -> | extracellular | - | null | - Closed in the default model.
EX_cpd00756_e: EX Dimethylglycine e | Dimethylglycine -> | extracellular | - | null | - Closed in the default model.
EX_cpd00908_e: EX sn Glycero 3 phosphoethanolamine e | Glycerophosphoethanolamine -> | extracellular | - | null | - Closed in the default model.
EX_cpd01015_e: EX_Cyanic acid_e | Cyanate -> | extracellular | - | null | - Closed in the default model.
EX_cpd01107_e: EX Decanoate e | Decanoate -> | extracellular | - | null | - Closed in the default model.
EX_cpd01113_e: EX Hexanoate e | Hexanoate -> | extracellular | - | null | - Closed in the default model.
EX_cpd01157_e: EX Chitobiose e | Chitobiose -> | extracellular | - | null | - Closed in the default model.
EX_cpd01223_e: EX Butenoate e | 2-Butenoate -> | extracellular | - | null | - Closed in the default model.
EX_cpd01405_e: EX Pseudouridine e | Pseudouridine -> | extracellular | - | null | - Closed in the default model.
EX_cpd01435_e: EX 3-Oxohexanoate e | 3-Oxohexanoate -> | extracellular | - | null | - Closed in the default model.
EX_cpd01447_e: EX 2-Oxo-2-phenylacetate e | Benzoylformate -> | extracellular | - | null | - Closed in the default model.
EX_cpd01581_e: EX 3-Oxododecanoate e | 3-Oxododecanoate -> | extracellular | - | null | - Closed in the default model.
EX_cpd01587_e: EX 5-Methylcytosine e | 5-Methylcytosine -> | extracellular | - | null | - Closed in the default model.
EX_cpd01651_e: EX L-3-Cyanoalanine e | L-3-Cyanoalanine -> | extracellular | - | null | - Closed in the default model.
EX_cpd01711_e: EX 2-Methylpropanoate e | Isobutyrate -> | extracellular | - | null | - Closed in the default model.
EX_cpd01741_e: EX Dodecanoate e | ddca -> | extracellular | - | null | - Closed in the default model.
EX_cpd01973_e: EX 4-Guanidinobutanamide e | 4-Guanidinobutanamide -> | extracellular | - | null | - Closed in the default model.
EX_cpd02042_e: EX (S)-3-Hydroxybutanoate e | (S)-3-Hydroxybutanoate -> | extracellular | - | null | - Closed in the default model.
EX_cpd02090_e: EX Glycerophosphoglycerol e | Glycerophosphoglycerol -> | extracellular | - | null | - Closed in the default model.
EX_cpd02135_e: EX_4-Nitrophenyl phosphate_e | 4-Nitrophenyl phosphate -> | extracellular | - | null | - Closed in the default model.
EX_cpd02229_e: EX_Bactoprenyl diphosphate_e | Bactoprenyl diphosphate -> | extracellular | - | null | - Closed in the default model.
EX_cpd02961_e: EX Dihydroneopterin e | Dihydroneopterin -> | extracellular | - | null | - Closed in the default model.
EX_cpd02978_e: EX_7,8-Dihydroneopterin 3'-triphosphate_e | 7,8-Dihydroneopterin 3'-triphosphate -> | extracellular | - | null | - Closed in the default model.
EX_cpd03407_e: EX Gamma-Glutamyl-beta-cyanoalanine e | gamma-Glutamyl-beta-cyanoalanine -> | extracellular | - | null | - Closed in the default model.
EX_cpd03646_e: EX Gamma-Glutamyl-3-aminopropiononitrile e | gamma-Glutamyl-3-aminopropiononitrile -> | extracellular | - | null | - Closed in the default model.
EX_cpd03846_e: EX Octanoate e | octanoate -> | extracellular | - | null | - Closed in the default model.
EX_cpd06707_e: EX Benzamide e | Benzamide -> | extracellular | - | null | - Closed in the default model.
EX_cpd00218_e: EX Niacin e | Niacin -> | extracellular | - | null | - Closed in the default model.
EX_cpd08635_e: EX_N-Butyryl-L-homoserine lactone_e | N-Butyryl-L-homoserine lactone -> | extracellular | - | null | - Closed in the default model.
EX_cpd11430_e: EX 12-Methyltridecanoate e | 12-Methyltridecanoate -> | extracellular | - | null | - Closed in the default model.
EX_cpd11431_e: EX 15-Methylhexadecanoate e | 15-Methylhexadecanoate -> | extracellular | - | null | - Closed in the default model.
EX_cpd11433_e: EX 14-Methylhexadecanoate e | fa12 -> | extracellular | - | null | - Closed in the default model.
EX_cpd11436_e: EX 13-Methyltetradecanoate e | 13-Methyltetradecanoate -> | extracellular | - | null | - Closed in the default model.
EX_cpd11438_e: EX 12-Methyltetradecanoate e | 12-Methyltetradecanoate -> | extracellular | - | null | - Closed in the default model.
EX_cpd11440_e: EX 14-Methylpentadecanoate e | 14-Methylpentadecanoate -> | extracellular | - | null | - Closed in the default model.
EX_cpd11668_e: EX Penam e | Penam -> | extracellular | - | null | - Closed in the default model.
EX_cpd11949_e: EX_Alginate dimmer_e | Alginate -> | extracellular | - | null | - Closed in the default model.
EX_cpd12884_e: EX_Penicilloic acid_e | Penicilloic acid -> | extracellular | - | null | - Closed in the default model.
EX_cpd15237_e: EX Hexadecenoate-9-enoyl e | hexadecenoate -> | extracellular | - | null | - Closed in the default model.
EX_cpd15269_e: EX Octadecenoate-11-enoyl e | octadecenoate -> | extracellular | - | null | - Closed in the default model.
EX_cpd15298_e: EX Tetradecenoate-7-enoyl e | tetradecenoate -> | extracellular | - | null | - Closed in the default model.
EX_cpd15306_e: EX_1,2-Diacyl-sn-glycerol didodecanoyl_e | 1,2-Diacyl-sn-glycerol didodecanoyl -> | extracellular | - | null | - Closed in the default model.
EX_cpd15307_e: EX_1,2-Diacyl-sn-glycerol ditetradecanoyl_e | 1,2-Diacyl-sn-glycerol ditetradecanoyl -> | extracellular | - | null | - Closed in the default model.
EX_cpd15308_e: EX_1,2-Diacyl-sn-glycerol ditetradec-7-enoyl_e | 1,2-Diacyl-sn-glycerol ditetradec-7-enoyl -> | extracellular | - | null | - Closed in the default model.
EX_cpd15309_e: EX_1,2-Diacyl-sn-glycerol dihexadecanoyl_e | 1,2-Diacyl-sn-glycerol dihexadecanoyl -> | extracellular | - | null | - Closed in the default model.
EX_cpd15310_e: EX_1,2-Diacyl-sn-glycerol dihexadec-9-enoyl_e | 1,2-Diacyl-sn-glycerol dihexadec-9-enoyl -> | extracellular | - | null | - Closed in the default model.
EX_cpd15312_e: EX_1,2-Diacyl-sn-glycerol dioctadec-11-enoyl_e | 1,2-Diacyl-sn-glycerol dioctadec-11-enoyl -> | extracellular | - | null | - Closed in the default model.
EX_cpd15396_e: EX GlcNAcanhMurNAc e | N-Acetyl-D-glucosamine(anhydrous)N-Acetylmuramic acid -> | extracellular | - | null | - Closed in the default model.
EX_cpd15521_e: EX_1,2-Didodecanoyl-sn-glycerol 3-phosphate_e | 1,2-didodecanoyl-sn-glycerol 3-phosphate -> | extracellular | - | null | - Closed in the default model.
EX_cpd15522_e: EX_1,2-Ditetradecanoyl-sn-glycerol 3-phosphate_e | 1,2-ditetradecanoyl-sn-glycerol 3-phosphate -> | extracellular | - | null | - Closed in the default model.
EX_cpd15523_e: EX_1,2-Ditetradec-7-enoyl-sn-glycerol 3-phosphate_e | 1,2-ditetradec-7-enoyl-sn-glycerol 3-phosphate -> | extracellular | - | null | - Closed in the default model.
EX_cpd15524_e: EX_1,2-Dihexadecanoyl-sn-glycerol 3-phosphate_e | 1,2-dihexadecanoyl-sn-glycerol 3-phosphate -> | extracellular | - | null | - Closed in the default model.
EX_cpd15525_e: EX_1,2-Dihexadec-9-enoyl-sn-glycerol 3-phosphate_e | 1,2-dihexadec-9-enoyl-sn-glycerol 3-phosphate -> | extracellular | - | null | - Closed in the default model.
EX_cpd15527_e: EX_1,2-Dioctadec-11-enoyl-sn-glycerol 3-phosphate_e | 1,2-dioctadec-11-enoyl-sn-glycerol 3-phosphate -> | extracellular | - | null | - Closed in the default model.
EX_cpd15528_e: EX_Phosphatidylethanolamine didodecanoyl_e | phosphatidylethanolamine didodecanoyl -> | extracellular | - | null | - Closed in the default model.
EX_cpd15529_e: EX_Phosphatidylethanolamine ditetradecanoyl_e | phosphatidylethanolamine ditetradecanoyl -> | extracellular | - | null | - Closed in the default model.
EX_cpd15530_e: EX_Phosphatidylethanolamine ditetradec-7-enoyl_e | phosphatidylethanolamine ditetradec-7-enoyl -> | extracellular | - | null | - Closed in the default model.
EX_cpd15531_e: EX_Phosphatidylethanolamine dihexadecanoyl_e | phosphatidylethanolamine dihexadecanoyl -> | extracellular | - | null | - Closed in the default model.
EX_cpd15532_e: EX_Phosphatidylethanolamine dihexadec-9enoyl_e | phosphatidylethanolamine dihexadec-9enoyl -> | extracellular | - | null | - Closed in the default model.
EX_cpd15534_e: EX_Phosphatidylethanolamine dioctadec-11-enoyl_e | phosphatidylethanolamine dioctadec-11-enoyl -> | extracellular | - | null | - Closed in the default model.
EX_cpd16660_e: EX_Homoserine lactone_e | homoserine lactone -> | extracellular | - | null | - Closed in the default model.
EX_cpd17075_e: EX_Epimerized alginate dimer_e | Epimerized Alginate Dimer -> | extracellular | - | null | - Closed in the default model.
EX_cpd17082_e: EX_N-(3-oxo-dodecanoyl)-L-homoserine lactone_e | N-(3-oxo-dodecanoyl)-L-homoserine lactone -> | extracellular | - | null | - Closed in the default model.
EX_cpd99002_e: EX 1,2-Didodecanoyl-sn-glycero-3-phosphocholine e | 1,2-Didodecanoyl-sn-glycero-3-phosphocholine -> | extracellular | - | null | - Closed in the default model.
EX_cpd99003_e: EX 1,2-Ditetradecanoyl-sn-glycero-3-phosphocholine e | 1,2-Ditetradecanoyl-sn-glycero-3-phosphocholine -> | extracellular | - | null | - Closed in the default model.
EX_cpd99004_e: EX 1,2-Dihexadecanoyl-sn-glycero-3-phosphocholine e | 1,2-Dihexadecanoyl-sn-glycero-3-phosphocholine -> | extracellular | - | null | - Closed in the default model.
EX_cpd99005_e: EX 1,2-Dioctadecanoyl-sn-glycero-3-phosphocholine e | 1,2-Dioctadecanoyl-sn-glycero-3-phosphocholine -> | extracellular | - | null | - Closed in the default model.
EX_cpd99006_e: EX 1,2-Ditetradec-7-enoyl-sn-glycero-3-phosphocholine e | 1,2-Ditetradec-7-enoyl-sn-glycero-3-phosphocholine -> | extracellular | - | null | - Closed in the default model.
EX_cpd99007_e: EX 1,2-Dihexadec-9-enoyl-sn-glycero-3-phosphocholine e | 1,2-Dihexadec-9-enoyl-sn-glycero-3-phosphocholine -> | extracellular | - | null | - Closed in the default model.
EX_cpd99008_e: EX 1,2-Dioctadec-11-enoyl-sn-glycero-3-phosphocholine e | 1,2-Dioctadec-11-enoyl-sn-glycero-3-phosphocholine -> | extracellular | - | null | - Closed in the default model.
EX_cpd99085_e: EX 3-Hydroxyisovalerate e | 3-Hydroxyisovalerate -> | extracellular | - | null | - Closed in the default model.
EX_cpd00047_e: EX Formate e | Formate -> | extracellular | - | null | - Closed in the default model.
EX_cpd00453_e: EX 1 2 Propanediol e | 1,2-Propanediol -> | extracellular | - | null | - Closed in the default model.
EX_cpd03561_e: EX 2 Hydroxybutyrate e | 2-Hydroxybutyrate -> | extracellular | - | null | - Closed in the default model.
EX_cpd23030_e: EX L Alaninamide e | (2S)-1-amino-1-oxopropan-2-aminium -> | extracellular | - | null | - Closed in the default model.
EX_cpd24381_e: EX Methylsuccinate e | 2-methylbutanedioate -> | extracellular | - | null | - Closed in the default model.
EX_cpd00239_e: EX H2S e | H2S -> | extracellular | - | null | - Closed in the default model.
EX_cpd00320_e: EX D Aspartate e | D-Aspartate -> | extracellular | - | null | - Closed in the default model.
EX_cpd03161_e: EX beta Phenethylamine e | Phenethylamine -> | extracellular | - | null | - Closed in the default model.
EX_cpd99114_e: EX Glucuronamide e | Glucuronamide -> | extracellular | - | null | - Closed in the default model.
EX_cpd23860_e: EX D L lactamide e | D,L-lactamide -> | extracellular | - | null | - Closed in the default model.
EX_cpd01757_e: EX N Acetylmuramate e | N-Acetylmuramate -> | extracellular | - | null | - Closed in the default model.
EX_cpd27607_e: EX N Acetyl D galactosamine | N-acetyl-D-galactosamine -> | extracellular | - | null | - Closed in the default model.
EX_cpd00805_e: EX D-Tagatose 6-phosphate e | D-Tagatose 6-phosphate -> | extracellular | - | null | - Closed in the default model.
EX_cpd00421_e: EX PPPi e | Triphosphate -> | extracellular | - | null | - Closed in the default model.